One subsystem of filtered-Reactions.tbl (DriesClose/Validation-PaRMMoSaHN), a genome-scale metabolic model of an organism or community that the file does not name: 14 reactions and 4 genes.

reaction | equation | compartment | EC | gene rule | PMID
Adenosine:phosphate alpha-D-ribosyltransferase | Phosphate + Adenosine <=> Adenine + Ribose 1-phosphate | cytosol | 2.4.2.1 | HFBJIN_16220 or HFBJIN_21045 | -
Deoxyadenosine:orthophosphate ribosyltransferase | Phosphate + Deoxyadenosine <=> Adenine + deoxyribose-1-phosphate | cytosol | 2.4.2.1 | HFBJIN_16220 or HFBJIN_21045 | -
Deoxyguanosine:orthophosphate ribosyltransferase | Phosphate + Deoxyguanosine <=> Guanine + deoxyribose-1-phosphate | cytosol | 2.4.2.1 | HFBJIN_16220 or HFBJIN_21045 | -
guanosine:phosphate alpha-D-ribosyltransferase | Phosphate + Guanosine <=> Ribose 1-phosphate + Guanine | cytosol | 2.4.2.1 | HFBJIN_16220 or HFBJIN_21045 | -
D-Ribose 1,5-phosphomutase | Ribose 1-phosphate <=> ribose-5-phosphate | cytosol | 5.4.2.7, 2.7.5.6 | HFBJIN_05355 or HFBJIN_16230 | -
inosine:phosphate alpha-D-ribosyltransferase | Phosphate + Inosine <=> Ribose 1-phosphate + HYXN | cytosol | 2.4.2.1 | HFBJIN_16220 or HFBJIN_21045 | -
Deoxyinosine:orthophosphate ribosyltransferase | Phosphate + Deoxyinosine <=> HYXN + deoxyribose-1-phosphate | cytosol | 2.4.2.1 | HFBJIN_16220 or HFBJIN_21045 | -
deoxyuridine:orthophosphate 2-deoxy-D-ribosyltransferase | Phosphate + Deoxyuridine <=> Uracil + deoxyribose-1-phosphate | cytosol | 2.4.2.1 | HFBJIN_16220 or HFBJIN_21045 | -
2-Deoxy-D-ribose 1-phosphate 1,5-phosphomutase | deoxyribose-1-phosphate <=> deoxyribose-5-phosphate | cytosol | 5.4.2.7, 2.7.5.6 | HFBJIN_16230 | -
purine-nucleoside:phosphate ribosyltransferase | Phosphate + Nebularine <=> Ribose 1-phosphate + Purine | cytosol | 2.4.2.1 | HFBJIN_16220 or HFBJIN_21045 | -
D-Ribose 1,5-phosphomutase | Ribose 1-phosphate <=> alpha-D-Ribose 5-phosphate | cytosol | 5.4.2.7, 2.7.5.6 | HFBJIN_05355 or HFBJIN_16230 | -
N-Ribosylnicotinamide:orthophosphate ribosyltransferase | Phosphate + N-Ribosylnicotinamide => H+ + Ribose 1-phosphate + Nicotinamide | cytosol | 2.4.2.1 | HFBJIN_16220 or HFBJIN_21045 | -
Nicotinate D-ribonucleoside:orthophosphate ribosyltransferase | Phosphate + Nicotinate D-ribonucleoside => H+ + Ribose 1-phosphate + Niacin | cytosol | 2.4.2.1 | HFBJIN_16220 or HFBJIN_21045 | -
Xanthosine:orthophosphate ribosyltransferase | Phosphate + Xanthosine => Ribose 1-phosphate + XAN | cytosol | 2.4.2.1 | HFBJIN_16220 or HFBJIN_21045 | -

Subsystem: purine ribonucleosides degradation